Secondary transporters in an organism or community that the file does not name
Subsystem of NP_bin_42_pep (JianfengLiu1/Biohydrogen_GEMs_iMeta), a genome-scale metabolic model of an organism or community that the file does not name. It holds 3 reactions and 3 genes.
The model file names no subsystems; reactions are grouped by the subsystem or pathway that their identifiers have in BiGG, VMH, KEGG or MetaCyc, so a group may be only a fragment of its pathway.

reaction | equation | compartment | EC | gene rule | PMID
ABG4t2 | 4-aminobenzoate-glutamate [extracellular space] + H+ [extracellular space] -> 4-aminobenzoate-glutamate [cytosol] + H+ [cytosol] | several | - | NP_bin_42_GM002011 | -
MALt3r | H+ [extracellular space] + L-Malate [cytosol] -> H+ [cytosol] + L-Malate [extracellular space] | several | - | NP_bin_42_GM000438 | -
D sorbitol transport in via proton symport | H+ [extracellular space] + D-Sorbitol [extracellular space] -> H+ [cytosol] + D-Sorbitol [cytosol] | several | - | NP_bin_42_GM001012 | -

Genes: NP_bin_42_GM002011, NP_bin_42_GM000438, NP_bin_42_GM001012